One subsystem of BF_LR_Cellulose (itsamit/BovineGut), a genome-scale metabolic model of an organism or community that the file does not name: 5 reactions and 3 genes.
The model file names no subsystems; reactions are grouped by the subsystem or pathway that their identifiers have in BiGG, VMH, KEGG or MetaCyc, so a group may be only a fragment of its pathway.

1. trans-2-Methyl-5-isopropylhexa-2,5-dienal dehydrogenase, EC 1.2.1.-
   trans-2-Methyl-5-isopropylhexa-2,5-dienal + H2O + NAD <-> trans-2-Methyl-5-isopropylhexa-2,5-dienoic acid + NADH + 2 H+  (c0bf)
   Genes: fig|6666666.1032887.peg.18

2. cis-2-Methyl-5-isopropylhexa-2,5-dienal dehydrogenase, EC 1.2.1.-
   cis-2-Methyl-5-isopropylhexa-2,5-dienal + H2O + NAD <-> cis-2-Methyl-5-isopropylhexa-2,5-dienoic acid + NADH + 2 H+  (c0bf)
   Genes: fig|6666666.1032887.peg.18

3. rxn04238, EC 3.7.1.-
   4-Isopropenyl-2-oxy-cyclohexanecarboxyl-CoA + H2O <-> 3-Isopropenylpimelyl-CoA + H+  (c0bf)
   Genes: fig|6666666.1032887.peg.2174

4. trans-2-Methyl-5-isopropylhexa-2,5-dienal dehydrogenase, EC 1.2.1.-
   trans-2-Methyl-5-isopropylhexa-2,5-dienal + H2O + NAD <-> trans-2-Methyl-5-isopropylhexa-2,5-dienoic acid + NADH + 2 H+  (c0lr)
   Genes: fig|6666666.1104740.peg.1033

5. cis-2-Methyl-5-isopropylhexa-2,5-dienal dehydrogenase, EC 1.2.1.-
   cis-2-Methyl-5-isopropylhexa-2,5-dienal + H2O + NAD <-> cis-2-Methyl-5-isopropylhexa-2,5-dienoic acid + NADH + 2 H+  (c0lr)
   Genes: fig|6666666.1104740.peg.1033

Genes: fig|6666666.1032887.peg.18, fig|6666666.1032887.peg.2174, fig|6666666.1104740.peg.1033

Subsystem: Limonene and pinene degradation